213.62 (emmamglass/Bacterial_Pathogens_GENRE_Database): Glycolysis / Gluconeogenesis
Organism: Helicobacter cinaedi
14 reactions and 23 genes.
The model file names no subsystems; reactions are grouped by the subsystem or pathway that their identifiers have in BiGG, VMH, KEGG or MetaCyc, so a group may be only a fragment of its pathway.
Identifiers like hcp:HCN_0423 are KEGG genes, often of other species, which seem to stand in for this genome's matching genes.

1. D-fructose 1,6-diphosphatase, EC 3.1.3.11
   1,6-di-O-phosphonato-beta-D-fructofuranose + H2O <-> 6-O-phosphonato-beta-D-fructofuranose + Phosphate  (cytosol)
   Genes: hcp:HCN_0423

2. RXN-6182, EC 5.3.1.9
   6-O-phosphonato-alpha-D-glucopyranose <-> 6-O-phosphonato-beta-D-fructofuranose  (cytosol)
   Genes: hcp:HCN_1501

3. pyruvate synthase, EC 1.2.7.-, 1.2.7.1
   CoA + Pyruvate + 2 Oxidizedferredoxin <-> CO2 + Acetyl-CoA + H+ + 2 Reducedferredoxin  (cytosol)
   Genes: hcp:HCN_0379 or mok:Metok_0942 or hcp:HCN_1586 or hcp:HCN_0378 or hcp:HCN_1587 or hcp:HCN_0380 or hcp:HCN_0381

4. ALCOHOL-DEHYDROG-RXN, EC 1.1.1.1, 1.1.1.71
   Ethanol + NAD <-> Acetaldehyde + NADH + H+  (cytosol)
   Genes: xyl:ET495_11770 or afc:AFAEC_0067

5. pyruvate dehydrogenase E1 component alpha subunit, EC 1.2.4.1, 2.2.1.6, 4.1.1.1
   Pyruvate + TPP + H+ -> CO2 + 2-Hydroxyethyl-ThPP  (cytosol)
   Genes: hcp:HCN_1726 or rhn:AMJ98_CH00242 or hcb:HCBAA847_1964

6. 3-PGK, EC 2.7.2.3
   ATP + 3-Phosphoglycerate <-> 1,3-Bisphospho-D-glycerate + ADP  (cytosol)
   Genes: hcp:HCN_0529

7. 3-phosphoglyceraldehyde dehydrogenase, EC 1.2.1.12, 1.2.1.59
   NAD + Phosphate + Glyceraldehyde3-phosphate <-> NADH + H+ + 1,3-Bisphospho-D-glycerate  (cytosol)
   Genes: hcp:HCN_1502 or hcp:HCN_0004

8. Phosphoglucomutase, EC 5.4.2.2, 5.4.2.5
   Glucose-1-phosphate <-> D-glucose-6-phosphate  (cytosol)
   Genes: hcb:HCBAA847_0326 or scou:SCORR_v1c07590

9. Glucose-6-Phosphate Isomerase, EC 5.1.3.15, 5.3.1.9
   D-glucose-6-phosphate <-> beta-D-Glucose 6-phosphate  (cytosol)
   Genes: hcp:HCN_1501

10. Glucose-6-Phosphate Isomerase, EC 5.3.1.9
   beta-D-Glucose 6-phosphate <-> D-fructose-6-phosphate  (cytosol)
   Genes: hcp:HCN_1501

11. 1,6-Diphosphofructose aldolase, EC 4.1.2.13
   1,6-di-O-phosphonato-beta-D-fructofuranose <-> Glycerone-phosphate + Glyceraldehyde3-phosphate  (cytosol)
   Genes: hcp:HCN_1226

12. Triosephosphate Isomerase, EC 5.3.1.1
   Glyceraldehyde3-phosphate <-> Glycerone-phosphate  (cytosol)
   Genes: hcp:HCN_1901

13. 2-Phospho-D-glycerate 2,3-phosphomutase, EC 5.4.2.1, 5.4.2.11, 5.4.2.12
   3-Phosphoglycerate <-> 2-Phospho-D-glycerate  (cytosol)
   Genes: hcp:HCN_0038

14. 14-3-2-protein, EC 4.2.1.11
   2-Phospho-D-glycerate <-> H2O + Phosphoenolpyruvate  (cytosol)
   Genes: hcb:HCBAA847_0259

Genes: hcp:HCN_0423, hcp:HCN_0379, mok:Metok_0942, hcp:HCN_1586, hcp:HCN_0378, hcp:HCN_1587, hcp:HCN_0380, hcp:HCN_0381, xyl:ET495_11770, afc:AFAEC_0067, hcp:HCN_1726, rhn:AMJ98_CH00242, hcb:HCBAA847_1964, hcp:HCN_1501, hcp:HCN_1901, hcp:HCN_0529, hcb:HCBAA847_0326, scou:SCORR_v1c07590, hcp:HCN_1502, hcp:HCN_0004, hcb:HCBAA847_0259, hcp:HCN_1226, hcp:HCN_0038